Bacterial chemotaxis - Solibacillus silvestris DSM 12223
KEGG pathway ssil02030
Organism: Solibacillus silvestris DSM 12223 (Prokaryotes > Bacteria > Bacilli > Solibacillus)
Derived from the reference map by orthology, which does not show that the pathway is active here.
Class: Cellular Processes > Cell motility

Interactions and regulation (reference wiring, genes placed by orthology):
  SOLI23_03695 [cheA]/SOLI23_13610 [cheA] activates SOLI23_03645 [cheY], SOLI23_03690 [cheB] and SOLI23_02675 [cheV] by phosphorylation.
  SOLI23_03690 [cheB] activates and inhibits SOLI23_00670 [mcp] group (SOLI23_00670 [mcp], SOLI23_01270 [mcp], SOLI23_01510 [mcp], SOLI23_04115 [mcp], SOLI23_07790 [mcp], SOLI23_08260 [mcp], SOLI23_10475 [mcp], SOLI23_13155 [mcp], SOLI23_13655 [mcp], SOLI23_13665 [mcp], SOLI23_16015 [mcp], SOLI23_16100 [mcp], SOLI23_17015 [mcp], SOLI23_19265 [mcp]) by demethylation.
  SOLI23_00670 [mcp] group activates the complex of SOLI23_03700 [cheW]/SOLI23_10125 [cheW] + SOLI23_03695 [cheA]/SOLI23_13610 [cheA].
  SOLI23_03645 [cheY] acts indirectly on the complex of SOLI23_03640 [fliN] + SOLI23_03635 [fliM] + SOLI23_03580 [fliG].
  SOLI23_03645 [cheY] dissociates from SOLI23_03705 [cheC].
  SOLI23_03705 [cheC] binds SOLI23_03710 [cheD].
  SOLI23_03710 [cheD] activates SOLI23_00670 [mcp] group.
  The complex of SOLI23_03640 [fliN] + SOLI23_03635 [fliM] + SOLI23_03580 [fliG] acts indirectly on the complex of SOLI23_15675 [motA] + SOLI23_15670 [motB].
  SOLI23_05020 [cheR]/SOLI23_13615 [cheR] activates and inhibits SOLI23_00670 [mcp] group by methylation.
  SOLI23_05255 [cheX] inhibits SOLI23_03645 [cheY] by dephosphorylation.
  SOLI23_03640 [fliN] inhibits SOLI23_03645 [cheY] by dephosphorylation.
  D-Ribose activates SOLI23_18200 [rbsB].

Genes:
  SOLI23_00670: chemotaxis protein [K03406]
  SOLI23_01270: chemotaxis protein [K03406]
  SOLI23_01510: chemotaxis protein [K03406]
  SOLI23_04115: chemotaxis protein [K03406]
  SOLI23_07790: hypothetical protein [K03406]
  SOLI23_08260: hypothetical protein [K03406]
  SOLI23_10475: chemotaxis protein [K03406]
  SOLI23_13155: chemotaxis protein [K03406]
  SOLI23_13655: chemotaxis protein [K03406]
  SOLI23_13665: hypothetical protein [K03406]
  SOLI23_16015: chemotaxis protein [K03406]
  SOLI23_16100: chemotaxis protein [K03406]
  SOLI23_17015: chemotaxis protein [K03406]
  SOLI23_19265: chemotaxis protein [K03406]
  SOLI23_18200: D-ribose ABC transporter substrate-binding protein [K10439]
  SOLI23_03695: chemotaxis protein CheA [K03407; EC 2.7.13.3]
  SOLI23_13610: hybrid sensor histidine kinase/response regulator [K03407; EC 2.7.13.3]
  SOLI23_03700: chemotaxis protein CheW [K03408]
  SOLI23_10125: chemotaxis protein CheW [K03408]
  SOLI23_03645: two-component system response regulator [K03413]
  SOLI23_03705: CheY-P-specific phosphatase CheC [K03410]
  SOLI23_05255: chemotaxis protein CheX [K03409]
  SOLI23_03690: chemotaxis response regulator protein-glutamate methylesterase [K03412; EC 3.1.1.61, 3.5.1.44]
  SOLI23_02675: chemotaxis protein CheV [K03415]
  SOLI23_03710: chemotaxis protein CheD [K03411; EC 3.5.1.44]
  SOLI23_05020: chemotaxis protein CheR [K00575; EC 2.1.1.80]
  SOLI23_13615: chemotaxis protein CheR [K00575; EC 2.1.1.80]
  SOLI23_03580: flagellar motor switch protein FliG [K02410]
  SOLI23_03635: flagellar motor switch protein FliM [K02416]
  SOLI23_03640: flagellar motor switch phosphatase FliY [K02417]
  SOLI23_15675: flagellar motor protein MotA [K02556]
  SOLI23_15670: flagellar motor protein MotB [K02557]
